biotin biosynthesis I in Clostridium sp. CAG:75
Subsystem of 1262836.0 (lanl/friendlyNets), a genome-scale metabolic model of Clostridium sp. CAG:75. It holds 10 reactions and 6 genes.
The model file names no subsystems; reactions are grouped by the subsystem or pathway that their identifiers have in BiGG, VMH, KEGG or MetaCyc, so a group may be only a fragment of its pathway.

1. biotin synthase, EC 2.8.1.6
   Dethiobiotin + 2 S-Adenosyl-L-methionine + L-Cysteine -> L-Alanine + 2 L-Methionine + BIOT + 2 5'-Deoxyadenosine  (cytosol)
   Genes: CCZ51647.1

2. rxn41452_c0, EC 2.1.1.197
   S-Adenosyl-L-methionine + Malonyl-acyl-carrierprotein- -> S-Adenosyl-homocysteine + Malonyl-acp-methyl-ester  (cytosol)

3. 3-oxo-glutaryl-[acp] methyl ester synthase
   Malonyl-acp-methyl-ester + Malonyl-acyl-carrierprotein- <-> CO2 + ACP + 3-Ketoglutaryl-ACP-methyl-ester  (cytosol)
   Genes: CCZ53069.1 or CCZ55418.1

4. 3-oxo-glutaryl-[acp] methyl ester reductase, EC 1.1.1.100
   3-Ketoglutaryl-ACP-methyl-ester + NADPH + H+ <-> 3-Hydroxyglutaryl-ACP-methyl-ester + NADP  (cytosol)
   Genes: CCZ55419.1

5. RXN-11477, EC 4.2.1.59
   3-Hydroxyglutaryl-ACP-methyl-ester -> Enoylglutaryl-ACP-methyl-esters + H2O  (cytosol)
   Genes: CCZ55416.1

6. RXN-11478, EC 1.3.1.10
   NADPH + H+ + Enoylglutaryl-ACP-methyl-esters -> Glutaryl-ACP-methyl-esters + NADP  (cytosol)

7. RXN-11479, EC 2.3.1.41
   Malonyl-acyl-carrierprotein- + Glutaryl-ACP-methyl-esters -> CO2 + ACP + 3-Ketopimeloyl-ACP-methyl-esters  (cytosol)

8. 3-oxo-pimeloyl-[acp] methyl ester reductase, EC 1.1.1.100
   3-Ketopimeloyl-ACP-methyl-esters + NADPH + H+ <-> NADP + 3-hydroxypimeloyl-ACP-methyl-esters  (cytosol)
   Genes: CCZ55419.1 or CCZ55483.1

9. RXN-11481, EC 4.2.1.59
   3-hydroxypimeloyl-ACP-methyl-esters -> Enoylpimeloyl-ACP-methyl-esters + H2O  (cytosol)
   Genes: CCZ55416.1

10. RXN-11482, EC 1.3.1.10
   NADPH + H+ + Enoylpimeloyl-ACP-methyl-esters -> NADP + O-[S-(6-methoxycarbonylhexanoyl)pantetheine-4'-phosphoryl]-L-serine(1-) residue  (cytosol)